iPicre1230 (pnnl/p_celeri_GEM): Fatty acid metabolism (part 1 of 10)
Organism: an organism or community that the file does not name
2265 reactions and 159 genes.

- Electron transfer flavoprotein oxidized + FADH2 => Electron transfer flavoprotein reduced + FAD in the mitochondrion. Electron transfer flavoprotein, encoded by Pren_g07107.
- (S)-3-Hydroxytetradecanoyl-CoA <=> H2O + trans-Tetradec-2-enoyl-CoA in the cytosol. enoyl-CoA hydratase (C14:0), encoded by Pren_g06451 or Pren_g03572.
- 3-Oxohexadecanoyl-CoA + NADH <=> (S)-3-Hydroxyhexadecanoyl-CoA + NAD+ in the cytosol. 3-hydroxyacyl-CoA dehydrogenase (C16:0) (EC 1.1.1.211, 1.1.1.35), encoded by Pren_g10801 or Pren_g03572 or Pren_g10801.
- (S)-3-Hydroxyhexadecanoyl-CoA <=> H2O + trans-Hexadec-2-enoyl-CoA in the cytosol. enoyl-CoA hydratase (C16:0) (EC 4.2.1.17, 4.2.1.74), encoded by Pren_g06451 or Pren_g03572.
- 3-Oxohexadecanoyl-CoA + CoA <=> Acetyl-CoA + Tetradecanoyl-CoA (n-C14:0CoA) in the cytosol. myristoyl-CoA:acetylCoA_C-myristoyltransferase, encoded by Pren_g02081.
- Acetyl-CoA [cytosol] + 4 H+ [chloroplast] + Malonyl-[acyl-carrier protein] [cytosol] => Butyryl-ACP (n-C4:0ACP) [cytosol] + CO2 [cytosol] + CoA [cytosol] + H2O [cytosol]. FACOAL40_ACPc, encoded by Pren_g02504 or Pren_g00894 or Pren_g03063 or Pren_g06755.
- Butyryl-ACP (n-C4:0ACP) + H2O => acyl carrier protein + butac in the cytosol. FA40ACPHiC, encoded by Pren_g05925 or Pren_g10795.
- acyl carrier protein + Malonyl-CoA <=> CoA + Malonyl-[acyl-carrier protein] in the cytosol. MCOATAc, encoded by Pren_g09938 or Pren_g04543.
- 4 H+ + Malonyl-[acyl-carrier protein] + Octanoyl-ACP (n-C8:0ACP) => acyl carrier protein + CO2 + Decanoyl-ACP (n-C10:0ACP) + H2O in the cytosol. FACOAL100_ACPc, encoded by Pren_g02504 or Pren_g00894 or Pren_g03063 or Pren_g06755.
- Decanoyl-ACP (n-C10:0ACP) + H2O => acyl carrier protein + Decanoate (n-C10:0) in the cytosol. FA100ACPHiC, encoded by Pren_g05925 or Pren_g10795.
- Decanoate (n-C10:0) + 2 Reduced ferredoxin + 2 H+ + O2 => ac1016Z + 2 Oxidized ferredoxin + 2 H2O in the cytosol. DESATAC1016Z[c], encoded by Pren_g05528 or Pren_g11208.
- ac1016Z [cytosol] <=> ac1016Z [chloroplast]. AC1016Z_TrH, no gene assigned.
- ac1016Z + ATP + CoA => acoa1016Z + AMP + Diphosphate in the chloroplast. AC1016Z_OXIDATION, encoded by Pren_g02054 or Pren_g01346.
- 1pentadecag3p + acoa1016Z => 12dgr1501016Zg3p + CoA in the chloroplast. 12DGR1501016ZG3P_ACYLTRANSFERASE1, encoded by Pren_g04974 or Pren_g07894.
- 12dgr1501016Zg3p + H2O => 12dgr1501016Z + Phosphate in the chloroplast. 12DGR1501016Z_PHOSPHATIDATEPHOSPHATASE1, encoded by Pren_g08380.
- 12dgr1501016Z + acoa1123Z6Z => CoA + Triacylglycerol (15:0/10:1(6Z)/11:2(3Z,6Z)) in the chloroplast. TG1501016Z1123Z6Z, encoded by Pren_g03772 or Pren_g12060.
- 1pentacosag3p + acoa1016Z => 12dgr2501016Zg3p + CoA in the chloroplast. 12DGR2501016ZG3P_ACYLTRANSFERASE1, encoded by Pren_g04974 or Pren_g07894.
- 12dgr2501016Zg3p + H2O => 12dgr2501016Z + Phosphate in the chloroplast. 12DGR2501016Z_PHOSPHATIDATEPHOSPHATASE1, encoded by Pren_g08380.
- 12dgr2501016Z + ptdcacoa => CoA + Triacylglycerol (25:0/10:1(6Z)/15:0) in the chloroplast. TG2501016Z150, encoded by Pren_g03772 or Pren_g12060.
- 12dgr2501016Z + hpdcacoa => CoA + Triacylglycerol (25:0/10:1(6Z)/17:0) in the chloroplast. TG2501016Z170, encoded by Pren_g03772 or Pren_g12060.
- 1nonacosag3p + acoa1016Z => 12dgr2901016Zg3p + CoA in the chloroplast. 12DGR2901016ZG3P_ACYLTRANSFERASE1, encoded by Pren_g04974 or Pren_g07894.
- 12dgr2901016Zg3p + H2O => 12dgr2901016Z + Phosphate in the chloroplast. 12DGR2901016Z_PHOSPHATIDATEPHOSPHATASE1, encoded by Pren_g08380.
- 12dgr2901016Z + acoa1123Z6Z => CoA + Triacylglycerol (29:0/10:1(6Z)/11:2(3Z6Z)) in the chloroplast. TG2901016Z1123Z6Z, encoded by Pren_g03772 or Pren_g12060.
- 1butag3p + acoa1016Z => 12dgr401016Zg3p + CoA in the chloroplast. 12DGR401016ZG3P_ACYLTRANSFERASE1, encoded by Pren_g04974 or Pren_g07894.
- 12dgr401016Zg3p + H2O => 12dgr401016Z + Phosphate in the chloroplast. 12DGR401016Z_PHOSPHATIDATEPHOSPHATASE1, encoded by Pren_g08380.
- 12dgr401016Z + acoa1116Z => CoA + Triacylglycerol (4:0/10:1(6Z)/11:1(6Z)) in the chloroplast. TG401016Z1116Z, encoded by Pren_g03772 or Pren_g12060.
- 12dgr4090 + acoa1016Z => CoA + Triacylglycerol (4:0/9:0/10:16Z) in the chloroplast. TG40901016Z, encoded by Pren_g03772 or Pren_g12060.
- acoa1016Z + NADH + O2 => acoa1023Z6Z + 2 H2O + NAD+ in the chloroplast. DESAT1023Z6Z, encoded by Pren_g04655 or Pren_g11096 or Pren_g07576.
- 1pentacosag(9Z)3p + acoa1023Z6Z => 12dgr2519Z1023Z6Zg3p + CoA in the chloroplast. 12DGR2519Z1023Z6ZG3P_ACYLTRANSFERASE1, encoded by Pren_g04974 or Pren_g07894.
- 12dgr2519Z1023Z6Zg3p + H2O => 12dgr2519Z1023Z6Z + Phosphate in the chloroplast. 12DGR2519Z1023Z6Z_PHOSPHATIDATEPHOSPHATASE1, encoded by Pren_g08380.
- 12dgr2519Z1023Z6Z + acoa1123Z6Z => CoA + Triacylglycerol (25:1(9Z)/10:2(3Z6Z)/11:2(3Z6Z)) in the chloroplast. TG2519Z1023Z6Z1123Z6Z, encoded by Pren_g03772 or Pren_g12060.
- 1nonacosag3p + acoa1023Z6Z => 12dgr2901023Z6Zg3p + CoA in the chloroplast. 12DGR2901023Z6ZG3P_ACYLTRANSFERASE1, encoded by Pren_g04974 or Pren_g07894.
- 12dgr2901023Z6Zg3p + H2O => 12dgr2901023Z6Z + Phosphate in the chloroplast. 12DGR2901023Z6Z_PHOSPHATIDATEPHOSPHATASE1, encoded by Pren_g08380.
- 12dgr2901023Z6Z + acoa1123Z6Z => CoA + Triacylglycerol (29:0/10:2(3Z6Z)/11:2(3Z6Z)) in the chloroplast. TG2901023Z6Z1123Z6Z, encoded by Pren_g03772 or Pren_g12060.
- 12dgr11060 + acoa1023Z6Z => CoA + Triacylglycerol (11:0/6:0/10:2(3Z,6Z)) in the chloroplast. TG110601023Z6Z, encoded by Pren_g03772 or Pren_g12060.
- acoa1023Z6Z [cytosol] <=> acoa1023Z6Z [chloroplast]. acoa1023Z6Z_TR, no gene assigned.
- acoa1016Z [cytosol] <=> acoa1016Z [chloroplast]. acoa1016Z_TR, no gene assigned.
- ac1016Z + 2 Reduced ferredoxin + 2 H+ + O2 => ac1023Z6Z + 2 Oxidized ferredoxin + 2 H2O in the chloroplast. DESATAC1023Z6Z[h], encoded by Pren_g03010 or Pren_g06808.
- ac1023Z6Z + ATP + CoA => acoa1023Z6Z + AMP + Diphosphate in the chloroplast. AC1023Z6Z_OXIDATION, encoded by Pren_g02054 or Pren_g01346.
- ac1023Z6Z [cytosol] <=> ac1023Z6Z [chloroplast]. AC1023Z6Z_TrH, no gene assigned.
- ac1016Z + 2 Reduced ferredoxin + 2 H+ + O2 => ac1023Z6Z + 2 Oxidized ferredoxin + 2 H2O in the cytosol. DESATAC1023Z6Z[c], encoded by Pren_g05528 or Pren_g11208.
- Decanoate (n-C10:0) + 2 Reduced ferredoxin + 2 H+ + O2 => ac1019Z + 2 Oxidized ferredoxin + 2 H2O in the cytosol. DESATAC1019Z[c], encoded by Pren_g05528 or Pren_g11208.
- ac1019Z [cytosol] <=> ac1019Z [chloroplast]. AC1019Z_TrH, no gene assigned.
- ac1019Z + ATP + CoA => acoa1019Z + AMP + Diphosphate in the chloroplast. AC1019Z_OXIDATION, encoded by Pren_g02054 or Pren_g01346.
- 1butag3p + acoa1019Z => 12dgr401019Zg3p + CoA in the chloroplast. 12DGR401019ZG3P_ACYLTRANSFERASE1, encoded by Pren_g04974 or Pren_g07894.
- 12dgr401019Zg3p + H2O => 12dgr401019Z + Phosphate in the chloroplast. 12DGR401019Z_PHOSPHATIDATEPHOSPHATASE1, encoded by Pren_g08380.
- 12dgr401019Z + acoa1123Z6Z => CoA + Triacylglycerol (4:0/10:1(9Z)/11:2(3Z6Z)) in the chloroplast. TG401019Z1123Z6Z, encoded by Pren_g03772 or Pren_g12060.
- 12dgr401019Z + acoa2246Z9Z12Z15Z => CoA + Triacylglycerol (4:0/10:1(9Z)/22:4(6Z9Z12Z15Z)) in the chloroplast. TG401019Z2246Z9Z12Z15Z, encoded by Pren_g03772 or Pren_g12060.
- acoa1019Z [chloroplast] <=> acoa1019Z [cytosol]. ACOA1019Z_TrC, no gene assigned.
- 1octa(6Z)g3p + acoa1019Z => 12dgr816Z1019Zg3p + CoA in the cytosol. 12DGR816Z1019ZG3P_ACYLTRANSFERASE, encoded by Pren_g00594 or Pren_g01663.
- 12dgr816Z1019Zg3p + H2O => 12dgr816Z1019Z + Phosphate in the cytosol. 12DGR816Z1019ZG3P_PHOSPHATIDATEPHOSPHATASE, encoded by Pren_g08380.
- 12dgr816Z1019Z + cdpchol => CMP + H+ + pchol816Z1019Z in the cytosol. PCHOL816Z1019Z_SYN, encoded by Pren_g00804 or Pren_g01880.
- 2 H2O + pchol816Z1019Z => ac1019Z + ac816Z + D-glyceraldehyde 3-phosphate in the cytosol. PCHOL816Z1019Z_ACYLHYDROLASE, encoded by Pren_g05409 or Pren_g11327.
- ac816Z [cytosol] <=> ac816Z [chloroplast]. AC816Z_TrH, no gene assigned.
- ac816Z + ATP + CoA => acoa816Z + AMP + Diphosphate in the chloroplast. AC816Z_OXIDATION, encoded by Pren_g02054 or Pren_g01346.
- acoa816Z [chloroplast] <=> acoa816Z [cytosol]. ACOA816Z_TrC, no gene assigned.
- acoa816Z + Glycerol 3-phosphate => 1octa(6Z)g3p + CoA in the cytosol. 1OCTA(6Z)G3P_ACYLTRANSFERASE, encoded by Pren_g00594 or Pren_g01663.
- 1octa(6Z)g3p + acoa1016Z => 12dgr816Z1016Zg3p + CoA in the cytosol. 12DGR816Z1016ZG3P_ACYLTRANSFERASE, encoded by Pren_g00594 or Pren_g01663.
- 12dgr816Z1016Zg3p + H2O => 12dgr816Z1016Z + Phosphate in the cytosol. 12DGR816Z1016ZG3P_PHOSPHATIDATEPHOSPHATASE, encoded by Pren_g08380.
- 12dgr816Z1016Z + cdpchol => CMP + H+ + pchol816Z1016Z in the cytosol. PCHOL816Z1016Z_SYN, encoded by Pren_g00804 or Pren_g01880.
- 2 H2O + pchol816Z1016Z => ac1016Z + ac816Z + D-glyceraldehyde 3-phosphate in the cytosol. PCHOL816Z1016Z_ACYLHYDROLASE, encoded by Pren_g05409 or Pren_g11327.
- D-glyceraldehyde 3-phosphate [extracellular space] <=> D-glyceraldehyde 3-phosphate [cytosol]. G3PC_Tc, no gene assigned.
- 1octa(6Z)g3p + acoa1023Z6Z => 12dgr816Z1023Z6Zg3p + CoA in the cytosol. 12DGR816Z1023Z6ZG3P_ACYLTRANSFERASE, encoded by Pren_g00594 or Pren_g01663.
- 12dgr816Z1023Z6Zg3p + H2O => 12dgr816Z1023Z6Z + Phosphate in the cytosol. 12DGR816Z1023Z6ZG3P_PHOSPHATIDATEPHOSPHATASE, encoded by Pren_g08380.
- 12dgr816Z1023Z6Z + cdpchol => CMP + H+ + pchol816Z1023Z6Z in the cytosol. PCHOL816Z1023Z6Z_SYN, encoded by Pren_g00804 or Pren_g01880.
- 2 H2O + pchol816Z1023Z6Z => ac1023Z6Z + ac816Z + D-glyceraldehyde 3-phosphate in the cytosol. PCHOL816Z1023Z6Z_ACYLHYDROLASE, encoded by Pren_g05409 or Pren_g11327.
- ATP + CoA + Decanoate (n-C10:0) => AMP + Decanoyl-CoA (n-C10:0CoA) + Diphosphate in the cytosol. FACOAL100c, encoded by Pren_g05058.
- 1octa(9Z)g3p + Decanoyl-CoA (n-C10:0CoA) => 12dgr819Z100g3p + CoA in the cytosol. 12DGR819Z100G3P_ACYLTRANSFERASE, encoded by Pren_g00594 or Pren_g01663.
- 12dgr819Z100g3p + H2O => 12dgr819Z100 + Phosphate in the cytosol. 12DGR819Z100G3P_PHOSPHATIDATEPHOSPHATASE, encoded by Pren_g08380.
- 12dgr819Z100 + cdpchol => CMP + H+ + pchol819Z100 in the cytosol. PCHOL819Z100_SYN, encoded by Pren_g00804 or Pren_g01880.
- 2 H2O + pchol819Z100 => ac819Z + Decanoate (n-C10:0) + D-glyceraldehyde 3-phosphate in the cytosol. PCHOL819Z100_ACYLHYDROLASE, encoded by Pren_g05409 or Pren_g11327.
- ac819Z [cytosol] <=> ac819Z [chloroplast]. AC819Z_TrH, no gene assigned.
- ac819Z + ATP + CoA => acoa819Z + AMP + Diphosphate in the chloroplast. AC819Z_OXIDATION, encoded by Pren_g02054 or Pren_g01346.
- acoa819Z [chloroplast] <=> acoa819Z [cytosol]. ACOA819Z_TrC, no gene assigned.
- acoa819Z + Glycerol 3-phosphate => 1octa(9Z)g3p + CoA in the cytosol. 1OCTA(9Z)G3P_ACYLTRANSFERASE, encoded by Pren_g00594 or Pren_g01663.
- Decanoyl-CoA (n-C10:0CoA) + Glycerol 3-phosphate => 1decag3p + CoA in the cytosol. 1DECAG3P_ACYLTRANSFERASE, encoded by Pren_g00594 or Pren_g01663.
- 1decag3p + acoa2239Z12Z15Z => 12dgr1002239Z12Z15Zg3p + CoA in the cytosol. 12DGR1002239Z12Z15ZG3P_ACYLTRANSFERASE, encoded by Pren_g00594 or Pren_g01663.
- 12dgr1002239Z12Z15Zg3p + H2O => 12dgr1002239Z12Z15Z + Phosphate in the cytosol. 12DGR1002239Z12Z15ZG3P_PHOSPHATIDATEPHOSPHATASE, encoded by Pren_g08380.
- 12dgr1002239Z12Z15Z + cdpchol => CMP + H+ + pchol1002239Z12Z15Z in the cytosol. PCHOL1002239Z12Z15Z_SYN, encoded by Pren_g00804 or Pren_g01880.
- 2 H2O + pchol1002239Z12Z15Z => ac2239Z12Z15Z + Decanoate (n-C10:0) + D-glyceraldehyde 3-phosphate in the cytosol. PCHOL1002239Z12Z15Z_ACYLHYDROLASE, encoded by Pren_g05409 or Pren_g11327.
- ac2239Z12Z15Z [cytosol] <=> ac2239Z12Z15Z [chloroplast]. AC2239Z12Z15Z_TrH, no gene assigned.
- ac2239Z12Z15Z + ATP + CoA => acoa2239Z12Z15Z + AMP + Diphosphate in the chloroplast. AC2239Z12Z15Z_OXIDATION, encoded by Pren_g02054 or Pren_g01346.
- 1dodecag3p + acoa2239Z12Z15Z => 12dgr1202239Z12Z15Zg3p + CoA in the chloroplast. 12DGR1202239Z12Z15ZG3P_ACYLTRANSFERASE1, encoded by Pren_g04974 or Pren_g07894.
- 12dgr1202239Z12Z15Zg3p + H2O => 12dgr1202239Z12Z15Z + Phosphate in the chloroplast. 12DGR1202239Z12Z15Z_PHOSPHATIDATEPHOSPHATASE1, encoded by Pren_g08380.
- acoa2239Z12Z15Z + Glycerol 3-phosphate => 1docosatri(9Z12Z15Z)g3p + CoA in the chloroplast. 1DOCOSATRI(9Z12Z15Z)G3P_ACYLTRANSFERASE1, encoded by Pren_g04974 or Pren_g07894.
- 1docosatri(9Z12Z15Z)g3p + acoa1123Z6Z => 12dgr2239Z12Z15Z1123Z6Zg3p + CoA in the chloroplast. 12DGR2239Z12Z15Z1123Z6ZG3P_ACYLTRANSFERASE1, encoded by Pren_g04974 or Pren_g07894.
- 12dgr2239Z12Z15Z1123Z6Zg3p + H2O => 12dgr2239Z12Z15Z1123Z6Z + Phosphate in the chloroplast. 12DGR2239Z12Z15Z1123Z6Z_PHOSPHATIDATEPHOSPHATASE1, encoded by Pren_g08380.
- 1dodecag3p + acoa2239Z12Z15Z => CoA + pa1202239Z12Z15Z in the chloroplast. AGPAT1202239Z12Z15Z[h], encoded by Pren_g10940 or Pren_g08887.
- CTP + pa1202239Z12Z15Z => cdp12dgr1202239Z12Z15Z + Diphosphate in the chloroplast. CDPDAGS1202239Z12Z15Z, encoded by Pren_g08380 or Pren_g07068.
- cdp12dgr1202239Z12Z15Z + pg1202239Z12Z15Z => clpn1202239Z12Z15Z1202239Z12Z15Z + CMP in the chloroplast. CLPN1202239Z12Z15Z1202239Z12Z15Z_SYN, encoded by Pren_g00209.
- clpn1202239Z12Z15Z1202239Z12Z15Z + H2O => pa1202239Z12Z15Z + pg1202239Z12Z15Z in the chloroplast. CLPN1202239Z12Z15Z1202239Z12Z15ZHYDROLASE, encoded by Pren_g05329 or Pren_g11409.
- cdp12dgr1202239Z12Z15Z + Glycerol 3-phosphate => CMP + pgp1202239Z12Z15Z in the chloroplast. PGPS1202239Z12Z15ZH, encoded by Pren_g08380 or Pren_g07068.
- H2O + pgp1202239Z12Z15Z => 2 H+ + pg1202239Z12Z15Z + Phosphate in the chloroplast. PGPP1202239Z12Z15ZH, encoded by Pren_g01867 and Pren_g00791.
- 1octadecetri(9Z12Z15Z)g3p + acoa2239Z12Z15Z => CoA + pa1839Z12Z15Z2239Z12Z15Z in the chloroplast. AGPAT1839Z12Z15Z2239Z12Z15Z[h], encoded by Pren_g10940 or Pren_g08887.
- CTP + pa1839Z12Z15Z2239Z12Z15Z => cdp12dgr1839Z12Z15Z2239Z12Z15Z + Diphosphate in the chloroplast. CDPDAGS1839Z12Z15Z2239Z12Z15Z, encoded by Pren_g08380 or Pren_g07068.
- cdp12dgr1839Z12Z15Z2239Z12Z15Z + myo-Inositol => CMP + pail1839Z12Z15Z2239Z12Z15Z in the chloroplast. CDIPT1839Z12Z15Z2239Z12Z15Zh, encoded by Pren_g08380 or Pren_g07068.
- ATP + pail1839Z12Z15Z2239Z12Z15Z => ADP + H+ + pail3p1839Z12Z15Z2239Z12Z15Z in the chloroplast. PAIL3P1839Z12Z15Z2239Z12Z15Z_KINASE, encoded by Pren_g06000 or Pren_g02202.
- H2O + pail3p1839Z12Z15Z2239Z12Z15Z => pail1839Z12Z15Z2239Z12Z15Z + Phosphate in the chloroplast. PAIL1839Z12Z15Z2239Z12Z15Z, encoded by Pren_g07345 or Pren_g08889 or Pren_g08050.
- ATP + pail1839Z12Z15Z2239Z12Z15Z => ADP + H+ + pail4p1839Z12Z15Z2239Z12Z15Z in the chloroplast. PAIL4P1839Z12Z15Z2239Z12Z15Z, encoded by Pren_g05312 and Pren_g05623 and Pren_g04727.
- ATP + pail4p1839Z12Z15Z2239Z12Z15Z => ADP + H+ + pail34p1839Z12Z15Z2239Z12Z15Z in the chloroplast. PAIL34P1839Z12Z15Z2239Z12Z15Z, encoded by Pren_g05312 and Pren_g05623 and Pren_g04727.
- H2O + pail34p1839Z12Z15Z2239Z12Z15Z => pail4p1839Z12Z15Z2239Z12Z15Z + Phosphate in the chloroplast. PAIL34P1839Z12Z15Z2239Z12Z15Z_PHOSPHATASE, encoded by Pren_g06108 or Pren_g10217.
- ATP + pail4p1839Z12Z15Z2239Z12Z15Z => ADP + H+ + pail45p1839Z12Z15Z2239Z12Z15Z in the chloroplast. PAIL45P1839Z12Z15Z2239Z12Z15Z_KINASE, encoded by Pren_g03383 or Pren_g06439.
- H2O + pail45p1839Z12Z15Z2239Z12Z15Z => 12dgr1839Z12Z15Z2239Z12Z15Z + 1D-myo-Inositol 1,4,5-trisphosphate in the chloroplast. 12DGR1839Z12Z15Z2239Z12Z15Z_PI, encoded by Pren_g10621.
- ATP + pail45p1839Z12Z15Z2239Z12Z15Z => ADP + H+ + pail345p1839Z12Z15Z2239Z12Z15Z in the chloroplast. PAIL345P1839Z12Z15Z2239Z12Z15Z, encoded by Pren_g03383 or Pren_g06439.
- H2O + pail345p1839Z12Z15Z2239Z12Z15Z => pail45p1839Z12Z15Z2239Z12Z15Z + Phosphate in the chloroplast. PAIL345P1839Z12Z15Z2239Z12Z15Z_PTEN, encoded by Pren_g06108 or Pren_g10217.
- H2O + pail45p1839Z12Z15Z2239Z12Z15Z => pail5p1839Z12Z15Z2239Z12Z15Z + Phosphate in the chloroplast. PAIL5P1839Z12Z15Z2239Z12Z15Z, encoded by Pren_g06108 or Pren_g10217.
- ATP + pail5p1839Z12Z15Z2239Z12Z15Z => ADP + H+ + pail45p1839Z12Z15Z2239Z12Z15Z in the chloroplast. PAIL45P1839Z12Z15Z2239Z12Z15Z, encoded by Pren_g05312 and Pren_g05623 and Pren_g04727.
- ATP + pail3p1839Z12Z15Z2239Z12Z15Z => ADP + H+ + pail35p1839Z12Z15Z2239Z12Z15Z in the chloroplast. PAIL35P1839Z12Z15Z2239Z12Z15Z, encoded by Pren_g02946 or Pren_g00418.
- H2O + pail35p1839Z12Z15Z2239Z12Z15Z => pail3p1839Z12Z15Z2239Z12Z15Z + Phosphate in the chloroplast. PAIL3P1839Z12Z15Z2239Z12Z15Z, encoded by Pren_g06108 or Pren_g10217.
- H2O + pail35p1839Z12Z15Z2239Z12Z15Z => pail5p1839Z12Z15Z2239Z12Z15Z + Phosphate in the chloroplast. PAIL5P1839Z12Z15Z2239Z12Z15Z_PHOSPHATASE, encoded by Pren_g06108 or Pren_g10217.
- 12dgr1839Z12Z15Z1123Z6Z + acoa2239Z12Z15Z => CoA + Triacylglycerol (18:3(9Z12Z15Z)/11:2(3Z6Z)/22:3(9Z,12Z,15Z)) in the chloroplast. TG1839Z12Z15Z1123Z6Z2239Z12Z15Z, encoded by Pren_g03772 or Pren_g12060.
- acoa2239Z12Z15Z + NADH + O2 => acoa2249Z12Z15Z18Z + 2 H2O + NAD+ in the chloroplast. DESAT2249Z12Z15Z18Z, encoded by Pren_g04655 or Pren_g11096 or Pren_g07576.
- 1octadecetri(9Z12Z15Z)g3p + acoa2249Z12Z15Z18Z => CoA + pa1839Z12Z15Z2249Z12Z15Z18Z in the chloroplast. AGPAT1839Z12Z15Z2249Z12Z15Z18Z[h], encoded by Pren_g10940 or Pren_g08887.
- CTP + pa1839Z12Z15Z2249Z12Z15Z18Z => cdp12dgr1839Z12Z15Z2249Z12Z15Z18Z + Diphosphate in the chloroplast. CDPDAGS1839Z12Z15Z2249Z12Z15Z18Z, encoded by Pren_g08380 or Pren_g07068.
- cdp12dgr1839Z12Z15Z2249Z12Z15Z18Z + myo-Inositol => CMP + pail1839Z12Z15Z2249Z12Z15Z18Z in the chloroplast. CDIPT1839Z12Z15Z2249Z12Z15Z18Zh, encoded by Pren_g08380 or Pren_g07068.
- ATP + pail1839Z12Z15Z2249Z12Z15Z18Z => ADP + H+ + pail3p1839Z12Z15Z2249Z12Z15Z18Z in the chloroplast. PAIL3P1839Z12Z15Z2249Z12Z15Z18Z_KINASE, encoded by Pren_g06000 or Pren_g02202.
- H2O + pail3p1839Z12Z15Z2249Z12Z15Z18Z => pail1839Z12Z15Z2249Z12Z15Z18Z + Phosphate in the chloroplast. PAIL1839Z12Z15Z2249Z12Z15Z18Z, encoded by Pren_g07345 or Pren_g08889 or Pren_g08050.
- ATP + pail1839Z12Z15Z2249Z12Z15Z18Z => ADP + H+ + pail4p1839Z12Z15Z2249Z12Z15Z18Z in the chloroplast. PAIL4P1839Z12Z15Z2249Z12Z15Z18Z, encoded by Pren_g05312 and Pren_g05623 and Pren_g04727.
- ATP + pail4p1839Z12Z15Z2249Z12Z15Z18Z => ADP + H+ + pail34p1839Z12Z15Z2249Z12Z15Z18Z in the chloroplast. PAIL34P1839Z12Z15Z2249Z12Z15Z18Z, encoded by Pren_g05312 and Pren_g05623 and Pren_g04727.
- H2O + pail34p1839Z12Z15Z2249Z12Z15Z18Z => pail4p1839Z12Z15Z2249Z12Z15Z18Z + Phosphate in the chloroplast. PAIL34P1839Z12Z15Z2249Z12Z15Z18Z_PHOSPHATASE, encoded by Pren_g06108 or Pren_g10217.
- ATP + pail4p1839Z12Z15Z2249Z12Z15Z18Z => ADP + H+ + pail45p1839Z12Z15Z2249Z12Z15Z18Z in the chloroplast. PAIL45P1839Z12Z15Z2249Z12Z15Z18Z_KINASE, encoded by Pren_g03383 or Pren_g06439.
- H2O + pail45p1839Z12Z15Z2249Z12Z15Z18Z => 12dgr1839Z12Z15Z2249Z12Z15Z18Z + 1D-myo-Inositol 1,4,5-trisphosphate in the chloroplast. 12DGR1839Z12Z15Z2249Z12Z15Z18Z_PI, encoded by Pren_g10621.
- ATP + pail45p1839Z12Z15Z2249Z12Z15Z18Z => ADP + H+ + pail345p1839Z12Z15Z2249Z12Z15Z18Z in the chloroplast. PAIL345P1839Z12Z15Z2249Z12Z15Z18Z, encoded by Pren_g03383 or Pren_g06439.
- H2O + pail345p1839Z12Z15Z2249Z12Z15Z18Z => pail45p1839Z12Z15Z2249Z12Z15Z18Z + Phosphate in the chloroplast. PAIL345P1839Z12Z15Z2249Z12Z15Z18Z_PTEN, encoded by Pren_g06108 or Pren_g10217.
- H2O + pail45p1839Z12Z15Z2249Z12Z15Z18Z => pail5p1839Z12Z15Z2249Z12Z15Z18Z + Phosphate in the chloroplast. PAIL5P1839Z12Z15Z2249Z12Z15Z18Z, encoded by Pren_g06108 or Pren_g10217.
- ATP + pail5p1839Z12Z15Z2249Z12Z15Z18Z => ADP + H+ + pail45p1839Z12Z15Z2249Z12Z15Z18Z in the chloroplast. PAIL45P1839Z12Z15Z2249Z12Z15Z18Z, encoded by Pren_g05312 and Pren_g05623 and Pren_g04727.
- ATP + pail3p1839Z12Z15Z2249Z12Z15Z18Z => ADP + H+ + pail35p1839Z12Z15Z2249Z12Z15Z18Z in the chloroplast. PAIL35P1839Z12Z15Z2249Z12Z15Z18Z, encoded by Pren_g02946 or Pren_g00418.
- H2O + pail35p1839Z12Z15Z2249Z12Z15Z18Z => pail3p1839Z12Z15Z2249Z12Z15Z18Z + Phosphate in the chloroplast. PAIL3P1839Z12Z15Z2249Z12Z15Z18Z, encoded by Pren_g06108 or Pren_g10217.
- H2O + pail35p1839Z12Z15Z2249Z12Z15Z18Z => pail5p1839Z12Z15Z2249Z12Z15Z18Z + Phosphate in the chloroplast. PAIL5P1839Z12Z15Z2249Z12Z15Z18Z_PHOSPHATASE, encoded by Pren_g06108 or Pren_g10217.
- 1decag3p + Hexanoyl-CoA (n-C6:0CoA) => 12dgr10060g3p + CoA in the cytosol. 12DGR10060G3P_ACYLTRANSFERASE, encoded by Pren_g00594 or Pren_g01663.
- 12dgr10060g3p + H2O => 12dgr10060 + Phosphate in the cytosol. 12DGR10060G3P_PHOSPHATIDATEPHOSPHATASE, encoded by Pren_g08380.
- 12dgr10060 + cdpchol => CMP + H+ + pchol10060 in the cytosol. PCHOL10060_SYN, encoded by Pren_g00804 or Pren_g01880.
- 2 H2O + pchol10060 => Decanoate (n-C10:0) + D-glyceraldehyde 3-phosphate + hxa in the cytosol. PCHOL10060_ACYLHYDROLASE, encoded by Pren_g05409 or Pren_g11327.
- hxa [cytosol] <=> hxa [chloroplast]. AC60_TrH, no gene assigned.
- ATP + CoA + hxa => AMP + Hexanoyl-CoA (n-C6:0CoA) + Diphosphate in the chloroplast. FACOAL60h, encoded by Pren_g05058.
- 1undecag3p + Hexanoyl-CoA (n-C6:0CoA) => 12dgr11060g3p + CoA in the chloroplast. 12DGR11060G3P_ACYLTRANSFERASE1, encoded by Pren_g04974 or Pren_g07894.
- 12dgr11060g3p + H2O => 12dgr11060 + Phosphate in the chloroplast. 12DGR11060_PHOSPHATIDATEPHOSPHATASE1, encoded by Pren_g08380.
- 12dgr11060 + Hexanoyl-CoA (n-C6:0CoA) => CoA + Triacylglycerol (11:0/6:0/6:0) in the chloroplast. TG1106060, encoded by Pren_g03772 or Pren_g12060.
- 1-hexadecanoyl-sn-glycerol 3-phosphate + Hexanoyl-CoA (n-C6:0CoA) => 12dgr16060g3p + CoA in the chloroplast. 12DGR16060G3P_ACYLTRANSFERASE1, encoded by Pren_g04974 or Pren_g07894.
- 12dgr16060g3p + H2O => 12dgr16060 + Phosphate in the chloroplast. 12DGR16060_PHOSPHATIDATEPHOSPHATASE1, encoded by Pren_g08380.
- 12dgr16060 + acoa1123Z6Z => CoA + Triacylglycerol (16:0/6:0/11:2(3Z6Z)) in the chloroplast. TG160601123Z6Z, encoded by Pren_g03772 or Pren_g12060.
- 12dgr16060 + tricoscoa => CoA + Triacylglycerol (16:0/6:0/23:0) in the chloroplast. TG16060230, encoded by Pren_g03772 or Pren_g12060.
- 1heptdecag3p + Hexanoyl-CoA (n-C6:0CoA) => 12dgr17060g3p + CoA in the chloroplast. 12DGR17060G3P_ACYLTRANSFERASE1, encoded by Pren_g04974 or Pren_g07894.
- 12dgr17060g3p + H2O => 12dgr17060 + Phosphate in the chloroplast. 12DGR17060_PHOSPHATIDATEPHOSPHATASE1, encoded by Pren_g08380.
- 12dgr17060 + acoa1123Z6Z => CoA + Triacylglycerol (17:0/6:0/11:2(3Z6Z)) in the chloroplast. TG170601123Z6Z, encoded by Pren_g03772 or Pren_g12060.
- 1octadecetri(9Z12Z15Z)g3p + Hexanoyl-CoA (n-C6:0CoA) => 12dgr1839Z12Z15Z60g3p + CoA in the chloroplast. 12DGR1839Z12Z15Z60G3P_ACYLTRANSFERASE1, encoded by Pren_g04974 or Pren_g07894.
- 12dgr1839Z12Z15Z60g3p + H2O => 12dgr1839Z12Z15Z60 + Phosphate in the chloroplast. 12DGR1839Z12Z15Z60_PHOSPHATIDATEPHOSPHATASE1, encoded by Pren_g08380.
- 12dgr1839Z12Z15Z60 + acoa1123Z6Z => CoA + Triacylglycerol (18:3(9Z12Z15Z)/6:0/11:2(3Z6Z)) in the chloroplast. TG1839Z12Z15Z601123Z6Z, encoded by Pren_g03772 or Pren_g12060.
- 1heptacosa(9Z)g3p + Hexanoyl-CoA (n-C6:0CoA) => 12dgr2719Z60g3p + CoA in the chloroplast. 12DGR2719Z60G3P_ACYLTRANSFERASE1, encoded by Pren_g04974 or Pren_g07894.
- 12dgr2719Z60g3p + H2O => 12dgr2719Z60 + Phosphate in the chloroplast. 12DGR2719Z60_PHOSPHATIDATEPHOSPHATASE1, encoded by Pren_g08380.
- 12dgr2719Z60 + undeccoa => CoA + Triacylglycerol (27:1(9Z)/6:0/11:0) in the chloroplast. TG2719Z60110, encoded by Pren_g03772 or Pren_g12060.
- Glycerol 3-phosphate + Hexanoyl-CoA (n-C6:0CoA) => 1hexag3p + CoA in the chloroplast. 1HEXAG3P_ACYLTRANSFERASE1, encoded by Pren_g04974 or Pren_g07894.
- 1hexag3p + Decanoyl-CoA (n-C10:0CoA) => 12dgr60100g3p + CoA in the chloroplast. 12DGR60100G3P_ACYLTRANSFERASE1, encoded by Pren_g04974 or Pren_g07894.
- 12dgr60100g3p + H2O => 12dgr60100 + Phosphate in the chloroplast. 12DGR60100_PHOSPHATIDATEPHOSPHATASE1, encoded by Pren_g08380.
- 12dgr60100 + linoleic coenzyme A => CoA + Triacylglycerol (6:0/10:0/18:29Z12Z) in the chloroplast. TG601001829Z12Z, encoded by Pren_g03772 or Pren_g12060.
- 1hexag3p + Octanoyl-CoA (n-C8:0CoA) => 12dgr6080g3p + CoA in the chloroplast. 12DGR6080G3P_ACYLTRANSFERASE1, encoded by Pren_g04974 or Pren_g07894.
- 12dgr6080g3p + H2O => 12dgr6080 + Phosphate in the chloroplast. 12DGR6080_PHOSPHATIDATEPHOSPHATASE1, encoded by Pren_g08380.
- 12dgr6080 + acoa1123Z6Z => CoA + Triacylglycerol (6:0/8:0/11:23Z6Z) in the chloroplast. TGTAG60801123Z6Z, encoded by Pren_g03772 or Pren_g12060.
- Hexanoyl-CoA (n-C6:0CoA) [chloroplast] <=> Hexanoyl-CoA (n-C6:0CoA) [cytosol]. hxcoa_TRANSFERASE1, no gene assigned.
- 1dodecag3p + Hexanoyl-CoA (n-C6:0CoA) => 12dgr12060g3p + CoA in the cytosol. 12DGR12060G3P_ACYLTRANSFERASE, encoded by Pren_g00594 or Pren_g01663.
- 12dgr12060g3p + H2O => 12dgr12060 + Phosphate in the cytosol. 12DGR12060G3P_PHOSPHATIDATEPHOSPHATASE, encoded by Pren_g08380.
- 12dgr12060 [cytosol] <=> 12dgr12060 [chloroplast]. 12DGR12060_TRH, no gene assigned.
- 12dgr12060 + acoa1433Z6Z9Z => CoA + Triacylglycerol (12:0/6:0/14:3(3Z,6Z,9Z)) in the chloroplast. TAG120601433Z6Z9Z, encoded by Pren_g04668 or Pren_g07589.
- 12dgr12060 + acoa1436Z9Z12Z => CoA + Triacylglycerol (12:0/6:0/14:3(6Z,9Z,12Z)) in the chloroplast. TG120601436Z9Z12Z, encoded by Pren_g03772 or Pren_g12060.
- 12dgr12060 + Palmitoyl-CoA (n-C16:0CoA) => CoA + Triacylglycerol (12:0/6:0/16:0) in the chloroplast. TG12060160, encoded by Pren_g03772 or Pren_g12060.
- 12dgr12060 + Stearoyl-CoA (n-C18:0CoA) => CoA + Triacylglycerol (12:0/6:0/18:0) in the chloroplast. TG12060180, encoded by Pren_g03772 or Pren_g12060.
- 12dgr12060 + cdpchol => CMP + H+ + pchol12060 in the cytosol. PCHOL12060_SYN, encoded by Pren_g00804 or Pren_g01880.
- 2 H2O + pchol12060 => Dodecanoate (n-C12:0) + D-glyceraldehyde 3-phosphate + hxa in the cytosol. PCHOL12060_ACYLHYDROLASE, encoded by Pren_g05409 or Pren_g11327.
- Dodecanoate (n-C12:0) [cytosol] <=> Dodecanoate (n-C12:0) [chloroplast]. AC120_TrH, no gene assigned.
- Reduced flavoprotein (cytochrome P-450) + Dodecanoate (n-C12:0) + O2 => Oxidized flavoprotein (cytochrome P-450) + H2O + omega hydroxy dodecanoate (n-C12:0) in the chloroplast. fatty acid omega-hydroxylase (12:0), encoded by Pren_g09798.
- Oxidized flavoprotein (cytochrome P-450) + NADPH <=> Reduced flavoprotein (cytochrome P-450) + NADP+ in the chloroplast. cytochrome P-450 reductase, chloroplast (EC 1.6.2.4), encoded by Pren_g01193 or Pren_g02401 or Pren_g11876 or Pren_g06910.
- Reduced flavoprotein (cytochrome P-450) + O2 + tetradecanoate (n-C14:0) => Oxidized flavoprotein (cytochrome P-450) + H2O + omega hydroxy tetradecanoate (n-C14:0) in the chloroplast. fatty acid omega-hydroxylase (14:0), encoded by Pren_g09798.
- Reduced flavoprotein (cytochrome P-450) + Hexadecanoate (n-C16:0) + O2 => Oxidized flavoprotein (cytochrome P-450) + H2O + omega hydroxy hexadecanoate (n-C16:0) in the chloroplast. fatty acid omega-hydroxylase (16:0), encoded by Pren_g09798.
- Reduced flavoprotein (cytochrome P-450) + O2 + octadecenoate (18:1(9Z)) => Oxidized flavoprotein (cytochrome P-450) + H2O + omega hydroxy octadecenoate (18:1(9Z)) in the chloroplast. fatty acid omega-hydroxylase (18:1(9Z)), encoded by Pren_g09798.
- Reduced flavoprotein (cytochrome P-450) + linoleic acid (all cis C18:2) n-6 + O2 => Oxidized flavoprotein (cytochrome P-450) + H2O + omega hydroxy linoleate (18:2(9Z,12Z)) in the chloroplast. fatty acid omega-hydroxylase (18:2(9Z,12Z)), encoded by Pren_g09798.
- Dodecanoate (n-C12:0) [chloroplast] + 2 Reduced ferredoxin [chloroplast] + 2 H+ [cytosol] + O2 [chloroplast] => ac1213Z [chloroplast] + 2 Oxidized ferredoxin [chloroplast] + 2 H2O [chloroplast]. DESATAC1213Z[h], encoded by Pren_g03010 or Pren_g06808.
- ac1213Z + ATP + CoA => acoa1213Z + AMP + Diphosphate in the chloroplast. AC1213Z_OXIDATION, encoded by Pren_g02054 or Pren_g01346.
- acoa1213Z + Glycerol 3-phosphate => 1dodece(3Z)g3p + CoA in the chloroplast. 1DODECE(3Z)G3P_ACYLTRANSFERASE1, encoded by Pren_g04974 or Pren_g07894.
- 1dodece(3Z)g3p + undeccoa => 12dgr1213Z110g3p + CoA in the chloroplast. 12DGR1213Z110G3P_ACYLTRANSFERASE1, encoded by Pren_g04974 or Pren_g07894.
- 12dgr1213Z110g3p + H2O => 12dgr1213Z110 + Phosphate in the chloroplast. 12DGR1213Z110_PHOSPHATIDATEPHOSPHATASE1, encoded by Pren_g08380.
- 12dgr1213Z110 + acoa1123Z6Z => CoA + Triacylglycerol (12:1(3Z)/11:0/11:2(3Z,6Z)) in the chloroplast. TAG1213Z1101123Z6Z, encoded by Pren_g04668 or Pren_g07589.
- acoa1213Z [chloroplast] <=> acoa1213Z [cytosol]. ACOA1213Z_TrC, no gene assigned.
- ac1213Z [chloroplast] + 2 Reduced ferredoxin [chloroplast] + 2 H+ [cytosol] + O2 [chloroplast] => ac1223Z6Z [chloroplast] + 2 Oxidized ferredoxin [chloroplast] + 2 H2O [chloroplast]. DESATAC1223Z6Z[h], encoded by Pren_g03010 or Pren_g06808.
- ac1223Z6Z + ATP + CoA => acoa1223Z6Z + AMP + Diphosphate in the chloroplast. AC1223Z6Z_OXIDATION, encoded by Pren_g02054 or Pren_g01346.
- 1dodece(6Z)g3p + acoa1223Z6Z => 12dgr1216Z1223Z6Zg3p + CoA in the chloroplast. 12DGR1216Z1223Z6ZG3P_ACYLTRANSFERASE1, encoded by Pren_g04974 or Pren_g07894.
- 12dgr1216Z1223Z6Zg3p + H2O => 12dgr1216Z1223Z6Z + Phosphate in the chloroplast. 12DGR1216Z1223Z6Z_PHOSPHATIDATEPHOSPHATASE1, encoded by Pren_g08380.
- 12dgr1216Z1223Z6Z + acoa1223Z6Z => CoA + Triacylglycerol (12:1(6Z)/12:2(3Z,6Z)/12:2(3Z,6Z)) in the chloroplast. TG1216Z1223Z6Z1223Z6Z, encoded by Pren_g03772 or Pren_g12060.
- 12dgr1216Z1223Z6Z + acoa1436Z9Z12Z => CoA + Triacylglycerol (12:1(6Z)/12:2(3Z,6Z)/14:3(6Z,9Z,12Z)) in the chloroplast. TG1216Z1223Z6Z1436Z9Z12Z, encoded by Pren_g03772 or Pren_g12060.
- 1dodece(9Z)g3p + acoa1223Z6Z => 12dgr1219Z1223Z6Zg3p + CoA in the chloroplast. 12DGR1219Z1223Z6ZG3P_ACYLTRANSFERASE1, encoded by Pren_g04974 or Pren_g07894.
- 12dgr1219Z1223Z6Zg3p + H2O => 12dgr1219Z1223Z6Z + Phosphate in the chloroplast. 12DGR1219Z1223Z6Z_PHOSPHATIDATEPHOSPHATASE1, encoded by Pren_g08380.
- 12dgr1219Z1223Z6Z + acoa1433Z6Z9Z => CoA + Triacylglycerol (12:1(9Z)/12:2(3Z,6Z)/14:3(3Z,6Z,9Z)) in the chloroplast. TAG1219Z1223Z6Z1433Z6Z9Z, encoded by Pren_g04668 or Pren_g07589.
- 1tetradece(9Z)g3p + acoa1223Z6Z => 12dgr1419Z1223Z6Zg3p + CoA in the chloroplast. 12DGR1419Z1223Z6ZG3P_ACYLTRANSFERASE1, encoded by Pren_g04974 or Pren_g07894.
- 12dgr1419Z1223Z6Zg3p + H2O => 12dgr1419Z1223Z6Z + Phosphate in the chloroplast. 12DGR1419Z1223Z6Z_PHOSPHATIDATEPHOSPHATASE1, encoded by Pren_g08380.
- 12dgr1419Z1223Z6Z + acoa1223Z6Z => CoA + Triacylglycerol (14:1(9Z)/12:2(3Z,6Z)/12:2(3Z,6Z)) in the chloroplast. TG1419Z1223Z6Z1223Z6Z, encoded by Pren_g03772 or Pren_g12060.
- 1octacosag3p + acoa1223Z6Z => 12dgr2801223Z6Zg3p + CoA in the chloroplast. 12DGR2801223Z6ZG3P_ACYLTRANSFERASE1, encoded by Pren_g04974 or Pren_g07894.
- 12dgr2801223Z6Zg3p + H2O => 12dgr2801223Z6Z + Phosphate in the chloroplast. 12DGR2801223Z6Z_PHOSPHATIDATEPHOSPHATASE1, encoded by Pren_g08380.
- 12dgr2801223Z6Z + acoa1223Z6Z => CoA + Triacylglycerol (28:0/12:2(3Z6Z)/12:2(3Z6Z)) in the chloroplast. TG2801223Z6Z1223Z6Z, encoded by Pren_g03772 or Pren_g12060.
- 12dgr2801223Z6Z + acoa1226Z9Z => CoA + Triacylglycerol (28:0/12:2(3Z6Z)/12:2(6Z9Z)) in the chloroplast. TG2801223Z6Z1226Z9Z, encoded by Pren_g03772 or Pren_g12060.
- 1octag3p + acoa1223Z6Z => 12dgr801223Z6Zg3p + CoA in the chloroplast. 12DGR801223Z6ZG3P_ACYLTRANSFERASE1, encoded by Pren_g04974 or Pren_g07894.
- 12dgr801223Z6Zg3p + H2O => 12dgr801223Z6Z + Phosphate in the chloroplast. 12DGR801223Z6Z_PHOSPHATIDATEPHOSPHATASE1, encoded by Pren_g08380.
- 12dgr801223Z6Z + acoa1419Z => CoA + Triacylglycerol (8:0/12:23Z6Z/14:19Z) in the chloroplast. TG801223Z6Z1419Z, encoded by Pren_g03772 or Pren_g12060.
- Dodecanoate (n-C12:0) [chloroplast] + 2 Reduced ferredoxin [chloroplast] + 2 H+ [cytosol] + O2 [chloroplast] => ac1216Z [chloroplast] + 2 Oxidized ferredoxin [chloroplast] + 2 H2O [chloroplast]. DESATAC1216Z[h], encoded by Pren_g03010 or Pren_g06808.
- ac1216Z + ATP + CoA => acoa1216Z + AMP + Diphosphate in the chloroplast. AC1216Z_OXIDATION, encoded by Pren_g02054 or Pren_g01346.
- 1octacosa(9Z)g3p + acoa1216Z => 12dgr2819Z1216Zg3p + CoA in the chloroplast. 12DGR2819Z1216ZG3P_ACYLTRANSFERASE1, encoded by Pren_g04974 or Pren_g07894.
- 12dgr2819Z1216Zg3p + H2O => 12dgr2819Z1216Z + Phosphate in the chloroplast. 12DGR2819Z1216Z_PHOSPHATIDATEPHOSPHATASE1, encoded by Pren_g08380.
- 12dgr2819Z1216Z + acoa1233Z6Z9Z => CoA + Triacylglycerol (28:1(9Z)/12:1(6Z)/11:3(3Z6Z9Z)) in the chloroplast. TG2819Z1216Z1233Z6Z9Z, encoded by Pren_g03772 or Pren_g12060.
- acoa1216Z + Glycerol 3-phosphate => 1dodece(6Z)g3p + CoA in the chloroplast. 1DODECE(6Z)G3P_ACYLTRANSFERASE1, encoded by Pren_g04974 or Pren_g07894.
- 1dodece(6Z)g3p + undeccoa => 12dgr1216Z110g3p + CoA in the chloroplast. 12DGR1216Z110G3P_ACYLTRANSFERASE1, encoded by Pren_g04974 or Pren_g07894.
- 12dgr1216Z110g3p + H2O => 12dgr1216Z110 + Phosphate in the chloroplast. 12DGR1216Z110_PHOSPHATIDATEPHOSPHATASE1, encoded by Pren_g08380.
- 12dgr1216Z110 + acoa1123Z6Z => CoA + Triacylglycerol (12:1(6Z)/11:0/11:2(3Z,6Z)) in the chloroplast. TG1216Z1101123Z6Z, encoded by Pren_g03772 or Pren_g12060.
- 12dgr1216Z110 + acoa1126Z9Z => CoA + Triacylglycerol (12:1(6Z)/11:0/11:2(6Z,9Z)) in the chloroplast. TG1216Z1101126Z9Z, encoded by Pren_g03772 or Pren_g12060.
- 1dodece(6Z)g3p + acoa1123Z6Z => 12dgr1216Z1123Z6Zg3p + CoA in the chloroplast. 12DGR1216Z1123Z6ZG3P_ACYLTRANSFERASE1, encoded by Pren_g04974 or Pren_g07894.
- 12dgr1216Z1123Z6Zg3p + H2O => 12dgr1216Z1123Z6Z + Phosphate in the chloroplast. 12DGR1216Z1123Z6Z_PHOSPHATIDATEPHOSPHATASE1, encoded by Pren_g08380.
- 12dgr1216Z1123Z6Z + acoa1123Z6Z => CoA + Triacylglycerol (12:1(6Z)/11:2(3Z,6Z)/11:2(3Z,6Z)) in the chloroplast. TG1216Z1123Z6Z1123Z6Z, encoded by Pren_g03772 or Pren_g12060.
- acoa1216Z [chloroplast] <=> acoa1216Z [cytosol]. ACOA1216Z_TrC, no gene assigned.
- 1heneicosa(9Z)g3p + acoa1216Z => 12dgr2119Z1216Zg3p + CoA in the cytosol. 12DGR2119Z1216ZG3P_ACYLTRANSFERASE, encoded by Pren_g00594 or Pren_g01663.
- 12dgr2119Z1216Zg3p + H2O => 12dgr2119Z1216Z + Phosphate in the cytosol. 12DGR2119Z1216ZG3P_PHOSPHATIDATEPHOSPHATASE, encoded by Pren_g08380.
- 12dgr2119Z1216Z + cdpchol => CMP + H+ + pchol2119Z1216Z in the cytosol. PCHOL2119Z1216Z_SYN, encoded by Pren_g00804 or Pren_g01880.
- 2 H2O + pchol2119Z1216Z => ac1216Z + ac2119Z + D-glyceraldehyde 3-phosphate in the cytosol. PCHOL2119Z1216Z_ACYLHYDROLASE, encoded by Pren_g05409 or Pren_g11327.
- ac1216Z [cytosol] <=> ac1216Z [chloroplast]. AC1216Z_TrH, no gene assigned.
- ac1216Z [chloroplast] + 2 Reduced ferredoxin [chloroplast] + 2 H+ [cytosol] + O2 [chloroplast] => ac1226Z9Z [chloroplast] + 2 Oxidized ferredoxin [chloroplast] + 2 H2O [chloroplast]. DESATAC1226Z9Z[h], encoded by Pren_g03010 or Pren_g06808.
- ac1226Z9Z + ATP + CoA => acoa1226Z9Z + AMP + Diphosphate in the chloroplast. AC1226Z9Z_OXIDATION, encoded by Pren_g02054 or Pren_g01346.
- 1dodece(9Z)g3p + acoa1226Z9Z => 12dgr1219Z1226Z9Zg3p + CoA in the chloroplast. 12DGR1219Z1226Z9ZG3P_ACYLTRANSFERASE1, encoded by Pren_g04974 or Pren_g07894.
- 12dgr1219Z1226Z9Zg3p + H2O => 12dgr1219Z1226Z9Z + Phosphate in the chloroplast. 12DGR1219Z1226Z9Z_PHOSPHATIDATEPHOSPHATASE1, encoded by Pren_g08380.
- 12dgr1219Z1226Z9Z + acoa1226Z9Z => CoA + Triacylglycerol (12:1(9Z)/12:2(6Z,9Z)/12:2(6Z,9Z)) in the chloroplast. TAG1219Z1226Z9Z1226Z9Z, encoded by Pren_g04668 or Pren_g07589.
- 1nonadece(9Z)g3p + acoa1226Z9Z => 12dgr1919Z1226Z9Zg3p + CoA in the chloroplast. 12DGR1919Z1226Z9ZG3P_ACYLTRANSFERASE1, encoded by Pren_g04974 or Pren_g07894.
- 12dgr1919Z1226Z9Zg3p + H2O => 12dgr1919Z1226Z9Z + Phosphate in the chloroplast. 12DGR1919Z1226Z9Z_PHOSPHATIDATEPHOSPHATASE1, encoded by Pren_g08380.
- 12dgr1919Z1226Z9Z + acoa2029Z12Z => CoA + Triacylglycerol (19:1(9Z)/12:2(6Z9Z)/20:2(9Z,12Z)) in the chloroplast. TG1919Z1236Z9Z2029Z12Z, encoded by Pren_g03772 or Pren_g12060.
- 1octacosag3p + acoa1226Z9Z => 12dgr2801226Z9Zg3p + CoA in the chloroplast. 12DGR2801226Z9ZG3P_ACYLTRANSFERASE1, encoded by Pren_g04974 or Pren_g07894.